One subsystem of 1206734.4 (emmamglass/ProbioticsAndWomensHealth), a genome-scale metabolic model of Nocardia paucivorans NBRC 100373: 3 reactions and 2 genes.
The model file names no subsystems; reactions are grouped by the subsystem or pathway that their identifiers have in BiGG, VMH, KEGG or MetaCyc, so a group may be only a fragment of its pathway.
The model names genes by KEGG entries, such as kau:B6264_18540. These are probably homologs, not this organism's own genes.

1. R09192
   (1S,4aS,11R,12R,12aR)-3-carbamoyl-1-(dimethylazaniumyl)-4a,7,11,12-tetrahydroxy-11-methyl-4,5,6-trioxo-1,4,4a,5,6,11,12,12a-octahydrotetracen-2-olate + NADPH + H+ ⇌ Oxytetracycline + NADP  (cytosol)
   Genes: kau:B6264_18540

2. rxn03758
   12-Dehydrotetracycline + NADPH + H+ ⇌ Tetracycline + NADP  (cytosol)
   Genes: kau:B6264_18540

3. S-adenosyl-L-methionine:pretetramid C-methyltransferase, EC 2.1.1.-, 2.1.1.M31
   1,3,10,11,12-pentahydroxytetracene-2-carboxamide + S-Adenosyl-L-methionine → 6-Methylpretetramide + S-Adenosyl-homocysteine + H+  (cytosol)
   Genes: msa:Mycsm_04325

Genes: kau:B6264_18540, msa:Mycsm_04325

Subsystem: Tetracycline biosynthesis